One subsystem of Fischerella-sp-NIES-3754 (paromita98/RECONSTRUCTION-OF-GENOME-SCALE-METABOLIC-MODEL), a genome-scale metabolic model of an organism or community that the file does not name: 25 reactions.

- CoA + 3-Oxoadipyl-CoA => Acetyl-CoA + Succinyl-CoA in the cytosol. Succinyl-CoA:acetyl-CoA C-acyltransferase (EC 2.3.1.9, 2.3.1.16), no gene assigned. KEGG R00829; MetaNetX MNXR94967.
- Acetyl-CoA + Propionyl-CoA <=> CoA + 2-Methylacetoacetyl-CoA in the cytosol. acetyl-CoA:propanoyl-CoA 2-C-acetyltransferase (EC 2.3.1.9, 2.3.1.16), no gene assigned. KEGG R00927; MetaNetX MNXR95195.
- NAD + 2-methyl-3-hydroxy-butyryl-CoA <=> H+ + NADH + 2-Methylacetoacetyl-CoA in the cytosol. (2S,3S)-3-hydroxy-2-methylbutanoyl-CoA:NAD+ oxidoreductase (EC 1.1.1.178), no gene assigned. KEGG R04203; MetaNetX MNXR100550.
- NAD + 3-Hydroxy-2-methyl-butyryl-CoA <=> 2 H+ + NADH + 2-Methylacetoacetyl-CoA in the cytosol. 3-hydroxy-2-methylbutyryl-CoA-dehydrogenase (EC 1.1.1.178), no gene assigned.
- Acetyl-CoA + Propionate <=> Acetate + Propionyl-CoA in the cytosol. Acetyl-CoA:propanoate CoA-transferase (EC 2.8.3.1), no gene assigned. KEGG R00928; MetaNetX MNXR106755.
- Acetate + Lactoyl-CoA <=> H+ + Acetyl-CoA + L-Lactate in the cytosol. rxn03798 (EC 2.8.3.1), no gene assigned. KEGG R05508; MetaNetX MNXR109644.
- Acetyl-CoA + Butyryl-CoA <=> CoA + 3-Oxohexanoyl-CoA in the cytosol. butanoyl-CoA:acetyl-CoA C-butanoyltransferase (EC 2.3.1.9, 2.3.1.16), no gene assigned. KEGG R01177; MetaNetX MNXR95196.
- Acetyl-CoA + Octanoyl-CoA <=> CoA + 3-Oxodecanoyl-CoA in the cytosol. Octanoyl-CoA:acetyl-CoA C-acyltransferase (EC 2.3.1.9, 2.3.1.16), no gene assigned. KEGG R03778; MetaNetX MNXR95198.
- Acetyl-CoA + Myristoyl-CoA <=> CoA + 3-Oxopalmitoyl-CoA in the cytosol. myristoyl-CoA:acetylCoA C-myristoyltransferase (EC 2.3.1.9, 2.3.1.16), no gene assigned. KEGG R03991; MetaNetX MNXR95203.
- Acetyl-CoA + Decanoyl-CoA <=> CoA + 3-Oxododecanoyl-CoA in the cytosol. Decanoyl-CoA:acetyl-CoA C-acyltransferase (EC 2.3.1.9, 2.3.1.16), no gene assigned. KEGG R04742; MetaNetX MNXR95200.
- Acetyl-CoA + Hexanoyl-CoA <=> CoA + 3-Oxooctanoyl-CoA in the cytosol. Hexanoyl-CoA:acetyl-CoA C-acyltransferase (EC 2.3.1.9, 2.3.1.16), no gene assigned. KEGG R04747; MetaNetX MNXR109092.
- CoA + Benzoyl acetyl-CoA <=> H+ + Acetyl-CoA + Benzoyl-CoA in the cytosol. rxn03796 (EC 2.3.1.9, 2.3.1.16), no gene assigned. KEGG R05506; MetaNetX MNXR109642.
- Acetyl-CoA + Acyl-CoA <=> CoA + 3-Oxoacyl-CoA in the cytosol. Acyl-CoA:acetyl-CoA C-acyltransferase (EC 2.3.1.9, 2.3.1.16), no gene assigned. KEGG R00391; MetaNetX MNXR100928.
- Acetyl-CoA + Lauroyl-CoA <=> CoA + 3-Oxotetradecanoyl-CoA in the cytosol. Lauroyl-CoA:acetyl-CoA C-acyltransferase (EC 2.3.1.9, 2.3.1.16), no gene assigned. KEGG R03858; MetaNetX MNXR95201.
- Acetyl-CoA + OPC6-CoA <=> CoA + 3-Oxo-OPC8-CoA in the cytosol. rxn07681 (EC 2.3.1.9, 2.3.1.16), no gene assigned. KEGG R07891; MetaNetX MNXR111474.
- Acetyl-CoA + OPC4-CoA <=> CoA + 3-Oxo-OPC6-CoA in the cytosol. rxn07685 (EC 2.3.1.9, 2.3.1.16), no gene assigned. KEGG R07895; MetaNetX MNXR111478.
- Acetyl-CoA + (+)-7-Isojasmonic acid CoA <=> CoA + 3-Oxo-OPC4-CoA in the cytosol. rxn07689 (EC 2.3.1.9, 2.3.1.16), no gene assigned. KEGG R07899; MetaNetX MNXR111482.
- Acetyl-CoA + (4Z,7Z,10Z,13Z,16Z,19Z)-Docosahexaenoyl-CoA <=> CoA + (6Z,9Z,12Z,15Z,18Z,21Z)-3-Oxotetracosahexa-6,9,12,15,18,21-enoyl-CoA in the cytosol. rxn07727 (EC 2.3.1.9, 2.3.1.16), no gene assigned. KEGG R07937; MetaNetX MNXR111520.
- Acetyl-CoA + (4Z,7Z,10Z,13Z,16Z)-Docosapentaenoyl-CoA <=> CoA + (6Z,9Z,12Z,15Z,18Z)-3-Oxotetracosapenta-6,9,12,15,18-enoyl-CoA in the cytosol. rxn07743 (EC 2.3.1.9, 2.3.1.16), no gene assigned. KEGG R07953; MetaNetX MNXR111536.
- CoA + 7-Methyl-3-oxo-6-octenoyl-CoA <=> Acetyl-CoA + 5-Methylhex-4-enoyl-CoA in the cytosol. 7-methyl-3-oxo-6-octenoyl-CoA:acetyl-CoA C-acyltransferase (EC 2.3.1.9, 2.3.1.16), no gene assigned. KEGG R08091; MetaNetX MNXR111670.
- CoA + 5-Methyl-3-oxo-4-hexenoyl-CoA <=> H+ + Acetyl-CoA + Dimethylacryloyl-CoA in the cytosol. 3-methylcrotonyl-CoA:acetyl-CoA C-acyltransferase (EC 2.3.1.9, 2.3.1.16), no gene assigned. KEGG R08095; MetaNetX MNXR111674.
- Propionate + Lactoyl-CoA <=> H+ + Propionyl-CoA + L-Lactate in the cytosol. lactoyl-CoA:propanoate CoA-transferase (EC 2.8.3.1), no gene assigned. KEGG R01449; MetaNetX MNXR106999.
- H+ + NADH + Tiglyl-CoA => NAD + 2-Methylbutyryl-CoA in the cytosol. 2-methyl-branched-chain-acyl-CoA:NAD+ 2-oxidoreductase (EC 1.3.8.5, 1.3.1.52), no gene assigned.
- CoA + 3alpha,7alpha-Dihydroxy-5beta-24-oxocholestanoyl-CoA => Propionyl-CoA + Chenodeoxyglycocholoyl-CoA in the cytosol. acetyl-CoA C-acyltransferase, putative / 3-ketoacyl-CoA thiolase, putative (EC 2.3.1.9, 2.3.1.16), no gene assigned.
- CoA + 3-Oxostearoyl-CoA => H+ + Acetyl-CoA + Palmitoyl-CoA in the cytosol. 3-ketoacyl-CoA thiolase (EC 2.3.1.9, 2.3.1.16), no gene assigned.

Subsystem: propanoate fermentation to 2-methylbutanoate